P1_H8 (Mvgnu/glyclact): Alternate Carbon source
Organism: an organism or community that the file does not name
3 reactions and 4 genes.
The model file names no subsystems; reactions are grouped by the subsystem or pathway that their identifiers have in BiGG, VMH, KEGG or MetaCyc, so a group may be only a fragment of its pathway.

1. D Galactosamine transport via PEPPyr  periplasm (GALAMPTSpp)
   D Galactosamine C6H13NO5 [periplasm] + Phosphoenolpyruvate [cytosol] => D Galactosamine 6 phosphate C6H14NO8P [cytosol] + Pyruvate [cytosol]
   Genes: BDPDOBOL_01062 and BDPDOBOL_01063 and BDPDOBOL_01067

2. N Acetyl D Galactosamine 6 phosphate isomerase (GALAM6PISO), EC 5.3.1.-
   D Galactosamine 6 phosphate C6H14NO8P + H2O => Ammonium + D-Tagatose 6-phosphate  (cytosol)
   Genes: BDPDOBOL_02168

3. Raffinose hydrolase (RAFHpp), EC 3.2.1.26
   H2O + Raffinose => D-Fructose + Melibiose  (periplasm)